Geobacter_mEmC_12_nex (diana-sz/community_ecms): genome-scale metabolic model of an organism or community that the file does not name
File Geobacter_mEmC_12_nex.xml in the GitHub repository diana-sz/community_ecms.

The model has 536 reactions, 541 metabolites and 0 genes. Metabolites by compartment: cytosol 500, extracellular space 41.

Subsystems (reactions, genes):
- [array([], dtype='<U1')]: 536, 0